One subsystem of GCM_P1_P3 (itsamit/GCM), a genome-scale metabolic model of an organism or community that the file does not name: 40 reactions and 56 genes.
The model file names no subsystems; reactions are grouped by the subsystem or pathway that their identifiers have in BiGG, VMH, KEGG or MetaCyc, so a group may be only a fragment of its pathway.

1. ITP oxaloacetate carboxy lyase adding ITP phosphoenolpyruvate forming, EC 4.1.1.32
   ITP + Oxaloacetate <-> Phosphoenolpyruvate + IDP + CO2  (c0ml)
   Genes: fig|6666666.1000594.peg.2029

2. ATP pyruvate 2 O phosphotransferase, EC 2.7.1.40
   ATP + Pyruvate <-> ADP + Phosphoenolpyruvate + H+  (c0ml)
   Genes: fig|6666666.1000594.peg.2185 or fig|6666666.1000594.peg.2198

3. 2 phospho D glycerate hydro lyase phosphoenolpyruvate forming, EC 4.2.1.11
   2-Phospho-D-glycerate <-> H2O + Phosphoenolpyruvate  (c0ml)
   Genes: fig|6666666.1000594.peg.378 or fig|6666666.1000594.peg.1496

4. GTP oxaloacetate carboxy lyase adding GTPphosphoenolpyruvate forming, EC 4.1.1.32
   Oxaloacetate + GTP -> CO2 + GDP + Phosphoenolpyruvate  (c0ml)
   Genes: fig|6666666.1000594.peg.535 or fig|6666666.1000594.peg.2029

5. (S)-Lactate:NAD+ oxidoreductase, EC 1.1.1.27
   NAD + L-Lactate <-> NADH + Pyruvate + H+  (c0ml)
   Genes: fig|6666666.1000594.peg.1039 or fig|6666666.1000594.peg.1039

6. pyruvate thiamin diphosphate acetaldehydetransferase decarboxylating, EC 1.2.4.1, 2.2.1.6, 4.1.1.1
   Pyruvate + TPP + H+ -> CO2 + 2-Hydroxyethyl-ThPP  (c0ml)
   Genes: ((fig|6666666.1000594.peg.6 or fig|6666666.1000594.peg.2440 or fig|6666666.1000594.peg.5 or fig|6666666.1000594.peg.7) and (fig|6666666.1000594.peg.4 or fig|6666666.1000594.peg.2439 or fig|6666666.1000594.peg.3)) or fig|6666666.1000594.peg.2360

7. 2-(alpha-Hydroxyethyl)thiamine diphosphate:lipoamide, EC 1.2.4.1
   2-Hydroxyethyl-ThPP + Lipoamide <-> S-Acetyldihydrolipoamide + TPP  (c0ml)
   Genes: fig|6666666.1000594.peg.2360

8. acetyl-CoA:enzyme N6-(dihydrolipoyl)lysine S-acetyltransferase, EC 2.3.1.12
   Acetyl-CoA + Dihydrolipoamide <-> CoA + S-Acetyldihydrolipoamide  (c0ml)
   Genes: fig|6666666.1000594.peg.1947

9. 2-Phospho-D-glycerate 2,3-phosphomutase, EC 5.4.2.1, 5.4.2.11, 5.4.2.12
   2-Phospho-D-glycerate <-> 3-Phosphoglycerate  (c0ml)
   Genes: fig|6666666.1000594.peg.501 or fig|6666666.1000594.peg.1681 or fig|6666666.1000594.peg.2279

10. ATP:3-phospho-D-glycerate 1-phosphotransferase, EC 2.7.2.3
   ATP + 3-Phosphoglycerate <-> ADP + 1,3-Bisphospho-D-glycerate  (c0ml)
   Genes: fig|6666666.1000594.peg.2150

11. D-Glyceraldehyde-3-phosphate:NAD+ oxidoreductase(phosphorylating), EC 1.2.1.12, 1.2.1.59
   NAD + Phosphate + Glyceraldehyde3-phosphate <-> 1,3-Bisphospho-D-glycerate + NADH + H+  (c0ml)
   Genes: fig|6666666.1000594.peg.2151

12. 3 phospho D glycerate 1 2 phosphomutase, EC 5.4.2.1, 5.4.2.4
   H+ + 1,3-Bisphospho-D-glycerate <-> DPG  (c0ml)
   Genes: fig|6666666.1000594.peg.316 or fig|6666666.1000594.peg.518

13. D-Glyceraldehyde-3-phosphate:NADP+ oxidoreductase(phosphorylating), EC 1.2.1.13, 1.2.1.59
   NADPH + H+ + 1,3-Bisphospho-D-glycerate -> NADP + Phosphate + Glyceraldehyde3-phosphate  (c0ml)
   Genes: fig|6666666.1000594.peg.338

14. D glyceraldehyde 3 phosphate aldose ketose isomerase, EC 5.3.1.1
   Glyceraldehyde3-phosphate <-> Glycerone-phosphate  (c0ml)
   Genes: fig|6666666.1000594.peg.2149

15. Ethanol:NAD+ oxidoreductase, EC 1.1.1.1, 1.1.1.71
   Ethanol + NAD <-> NADH + H+ + Acetaldehyde  (c0ml)
   Genes: fig|6666666.1000594.peg.1047 or fig|6666666.1000594.peg.922 or fig|6666666.1000594.peg.922 or fig|6666666.1000594.peg.1047

16. Acetaldehyde:NAD+ oxidoreductase, EC 1.2.1.3, 1.2.1.5
   Acetaldehyde + H2O + NAD -> NADH + Acetate + 2 H+  (c0ml)
   Genes: fig|6666666.1000594.peg.765 or fig|6666666.1000594.peg.1046

17. alpha-D-Glucose 1-phosphate 1,6-phosphomutase, EC 5.4.2.2, 5.4.2.5
   Glucose-1-phosphate <-> D-glucose-6-phosphate  (c0ml)
   Genes: fig|6666666.1000594.peg.764

18. alpha-D-Glucose 6-phosphate ketol-isomerase, EC 5.1.3.15, 5.3.1.9
   D-glucose-6-phosphate <-> beta-D-Glucose  (c0ml)
   Genes: fig|6666666.1000594.peg.2146

19. beta-D-Glucose 6-phosphate ketol-isomerase, EC 5.3.1.9
   beta-D-Glucose <-> D-fructose-6-phosphate  (c0ml)
   Genes: fig|6666666.1000594.peg.2146

20. ITP oxaloacetate carboxy lyase adding ITP phosphoenolpyruvate forming, EC 4.1.1.32
   ITP + Oxaloacetate <-> Phosphoenolpyruvate + IDP + CO2  (c0csp)
   Genes: fig|6666666.1000126.peg.914

21. ATP pyruvate 2 O phosphotransferase, EC 2.7.1.40
   ATP + Pyruvate <-> ADP + Phosphoenolpyruvate + H+  (c0csp)
   Genes: fig|6666666.1000126.peg.878

22. 2 phospho D glycerate hydro lyase phosphoenolpyruvate forming, EC 4.2.1.11
   2-Phospho-D-glycerate <-> H2O + Phosphoenolpyruvate  (c0csp)
   Genes: fig|6666666.1000126.peg.3591 or fig|6666666.1000126.peg.2041

23. GTP oxaloacetate carboxy lyase adding GTPphosphoenolpyruvate forming, EC 4.1.1.32
   Oxaloacetate + GTP -> CO2 + GDP + Phosphoenolpyruvate  (c0csp)
   Genes: fig|6666666.1000126.peg.3583 or fig|6666666.1000126.peg.914

24. (S)-Lactate:NAD+ oxidoreductase, EC 1.1.1.27
   NAD + L-Lactate <-> NADH + Pyruvate + H+  (c0csp)
   Genes: fig|6666666.1000126.peg.3368 or fig|6666666.1000126.peg.654 or fig|6666666.1000126.peg.654 or fig|6666666.1000126.peg.3368

25. pyruvate thiamin diphosphate acetaldehydetransferase decarboxylating, EC 1.2.4.1, 2.2.1.6, 4.1.1.1
   Pyruvate + TPP + H+ -> CO2 + 2-Hydroxyethyl-ThPP  (c0csp)
   Genes: (fig|6666666.1000126.peg.271 and fig|6666666.1000126.peg.270) or fig|6666666.1000126.peg.1324

26. 2-(alpha-Hydroxyethyl)thiamine diphosphate:lipoamide, EC 1.2.4.1
   2-Hydroxyethyl-ThPP + Lipoamide <-> S-Acetyldihydrolipoamide + TPP  (c0csp)
   Genes: fig|6666666.1000126.peg.1324

27. acetyl-CoA:enzyme N6-(dihydrolipoyl)lysine S-acetyltransferase, EC 2.3.1.12
   Acetyl-CoA + Dihydrolipoamide <-> CoA + S-Acetyldihydrolipoamide  (c0csp)
   Genes: fig|6666666.1000126.peg.1274

28. D-Glucose-1-phosphate:D-glucose-1-phosphate 6-phosphotransferase, EC 2.7.1.41
   2 H+ + 2 Glucose-1-phosphate <-> alpha-D-glucose-1,6-biphosphate + D-Glucose  (c0csp)
   Genes: fig|6666666.1000126.peg.2303

29. D glucose 1 epimerase, EC 5.1.3.3
   D-Glucose <-> beta-D-Glucose  (c0csp)
   Genes: fig|6666666.1000126.peg.330

30. 2-Phospho-D-glycerate 2,3-phosphomutase, EC 5.4.2.1, 5.4.2.11, 5.4.2.12
   2-Phospho-D-glycerate <-> 3-Phosphoglycerate  (c0csp)
   Genes: fig|6666666.1000126.peg.3184 or fig|6666666.1000126.peg.3303

31. ATP:3-phospho-D-glycerate 1-phosphotransferase, EC 2.7.2.3
   ATP + 3-Phosphoglycerate <-> ADP + 1,3-Bisphospho-D-glycerate  (c0csp)
   Genes: fig|6666666.1000126.peg.1015

32. D-Glyceraldehyde-3-phosphate:NAD+ oxidoreductase(phosphorylating), EC 1.2.1.12, 1.2.1.59
   NAD + Phosphate + Glyceraldehyde3-phosphate <-> 1,3-Bisphospho-D-glycerate + NADH + H+  (c0csp)
   Genes: fig|6666666.1000126.peg.1016

33. 3 phospho D glycerate 1 2 phosphomutase, EC 5.4.2.1, 5.4.2.4
   H+ + 1,3-Bisphospho-D-glycerate <-> DPG  (c0csp)
   Genes: fig|6666666.1000126.peg.1616

34. D-Glyceraldehyde-3-phosphate:NADP+ oxidoreductase(phosphorylating), EC 1.2.1.13, 1.2.1.59
   NADPH + H+ + 1,3-Bisphospho-D-glycerate -> NADP + Phosphate + Glyceraldehyde3-phosphate  (c0csp)
   Genes: fig|6666666.1000126.peg.2426

35. D glyceraldehyde 3 phosphate aldose ketose isomerase, EC 5.3.1.1
   Glyceraldehyde3-phosphate <-> Glycerone-phosphate  (c0csp)
   Genes: fig|6666666.1000126.peg.1014

36. Ethanol:NAD+ oxidoreductase, EC 1.1.1.1, 1.1.1.71
   Ethanol + NAD <-> NADH + H+ + Acetaldehyde  (c0csp)
   Genes: fig|6666666.1000126.peg.149 or fig|6666666.1000126.peg.149

37. Acetaldehyde:NAD+ oxidoreductase, EC 1.2.1.3, 1.2.1.5
   H2O + NAD + Acetaldehyde -> NADH + Acetate + 2 H+  (c0csp)
   Genes: fig|6666666.1000126.peg.3450 or fig|6666666.1000126.peg.1852

38. alpha-D-Glucose 1-phosphate 1,6-phosphomutase, EC 5.4.2.2, 5.4.2.5
   Glucose-1-phosphate <-> D-glucose-6-phosphate  (c0csp)
   Genes: fig|6666666.1000126.peg.3114

39. alpha-D-Glucose 6-phosphate ketol-isomerase, EC 5.1.3.15, 5.3.1.9
   D-glucose-6-phosphate <-> beta-D-Glucose  (c0csp)
   Genes: fig|6666666.1000126.peg.425

40. beta-D-Glucose 6-phosphate ketol-isomerase, EC 5.3.1.9
   beta-D-Glucose <-> D-fructose-6-phosphate  (c0csp)
   Genes: fig|6666666.1000126.peg.425

Subsystem: Glycolysis / Gluconeogenesis